One subsystem of EMBL GEMs bacterium SIT6, a genome-scale metabolic model of bacterium SIT6: 38 reactions and 1 gene.
The model file names no subsystems; reactions are grouped by the subsystem or pathway that their identifiers have in BiGG, VMH, KEGG or MetaCyc, so a group may be only a fragment of its pathway.

1. 23cAMP transport via diffusion (extracellular to periplasm)
   2',3'-Cyclic AMP [extracellular space] <-> 2',3'-Cyclic AMP [periplasm]

2. 23cCMP transport via diffusion (extracellular to periplasm)
   2',3'-Cyclic CMP [extracellular space] <-> 2',3'-Cyclic CMP [periplasm]

3. 23cGMP transport via diffusion (extracellular to periplasm)
   2',3'-Cyclic GMP [extracellular space] <-> 2',3'-Cyclic GMP [periplasm]

4. 23cUMP transport via diffusion (extracellular to periplasm)
   2',3'-Cyclic UMP [extracellular space] <-> 2',3'-Cyclic UMP [periplasm]

5. LalaDgluMdap (tripeptide) transport via diffusion (extracellular to periplasm)
   L-alanine-D-glutamate-meso-2,6-diaminoheptanedioate [extracellular space] <-> L-alanine-D-glutamate-meso-2,6-diaminoheptanedioate [periplasm]

6. 4-aminobutyrate transport via diffusion (extracellular to periplasm)
   4-Aminobutanoate [extracellular space] <-> 4-Aminobutanoate [periplasm]

7. Adenine transport via diffusion (extracellular to periplasm)
   Adenine [extracellular space] <-> Adenine [periplasm]

8. Agmatine transport via diffusion (extracellular to periplasm)
   Agmatine [extracellular space] <-> Agmatine [periplasm]

9. D-alanyl-D-alanine (DalaDala) transport via diffusion (extracellular to periplasm)
   D-Alanyl-D-alanine [extracellular space] <-> D-Alanyl-D-alanine [periplasm]

10. GlcNAc-anhMurNAc transport via diffusion (extracellular to periplasm)
   N-Acetyl-D-glucosamine(anhydrous)N-Acetylmuramic acid [extracellular space] <-> N-Acetyl-D-glucosamine(anhydrous)N-Acetylmuramic acid [periplasm]

11. L-aspartate transport via diffusion (extracellular to periplasm)
   L-Aspartate [extracellular space] <-> L-Aspartate [periplasm]

12. Cadmium (Cd+2) transport via diffusion (extracellular to periplasm)
   Cadmium [extracellular space] <-> Cadmium [periplasm]

13. Cellobiose transport transport via diffusion extracellular to periplasm
   Cellobiose [extracellular space] <-> Cellobiose [periplasm]
   Genes: WP_062351365.1

14. Cellobiose transport via permease
   Cellobiose [periplasm] -> Cellobiose [cytosol]

15. Chloride (Cl-1) transport via diffusion (extracellular to periplasm)
   Chloride [extracellular space] <-> Chloride [periplasm]

16. L-carnitine transport via diffusion (extracellular to periplasm)
   L-Carnitine [extracellular space] <-> L-Carnitine [periplasm]

17. Cytosine transport via diffusion (extracellular to periplasm)
   Cytosine [extracellular space] <-> Cytosine [periplasm]

18. Copper (Cu+1) transport via diffusion (extracellular to periplasm)
   Cu+ [extracellular space] <-> Cu+ [periplasm]

19. Cytidine transport via diffusion (extracellular to periplasm)
   Cytidine [extracellular space] <-> Cytidine [periplasm]

20. D-arabinose transport via diffusion (extracellular to periplasm)
   D Arabinose [extracellular space] <-> D Arabinose [periplasm]
   Genes: WP_062351365.1

21. Iron (II) transport via diffusion (extracellular to periplasm)
   Fe2+ [extracellular space] <-> Fe2+ [periplasm]

22. Gamma-butyrobetaine transport via diffusion (extracellular to periplasm)
   Gamma-butyrobetaine [extracellular space] <-> Gamma-butyrobetaine [periplasm]

23. L-glutamine transport via diffusion (extracellular to periplasm)
   L-Glutamine [extracellular space] <-> L-Glutamine [periplasm]

24. Guanosine transport via diffusion (extracellular to periplasm)
   Guanosine [extracellular space] <-> Guanosine [periplasm]

25. H2O transport via diffusion (extracellular to periplasm)
   H2O [extracellular space] <-> H2O [periplasm]
   Genes: none (spontaneous)

26. Mercury (Hg+2) transport via diffusion (extracellular to periplasm)
   Hg2+ [extracellular space] <-> Hg2+ [periplasm]

27. L-alanyl-L-glutamate transport via diffusion (extracellular to periplasm)
   L-alanine-L-glutamate [extracellular space] <-> L-alanine-L-glutamate [periplasm]

28. 2-O-alpha-mannosyl-D-glycerate transport via diffusion (extracellular to periplasm)
   2(alpha-D-Mannosyl)-D-glycerate [extracellular space] <-> 2(alpha-D-Mannosyl)-D-glycerate [periplasm]

29. Manganese (Mn+2) transport via diffusion (extracellular to periplasm)
   Mn2+ [extracellular space] <-> Mn2+ [periplasm]

30. Ammonia transport via diffusion (extracellular to periplasm)
   Ammonium [extracellular space] <-> Ammonium [periplasm]
   Genes: none (spontaneous)

31. Nitrite transport via diffusion (extracellular to periplasm)
   Nitrite [extracellular space] <-> Nitrite [periplasm]

32. Pantothenate transport via diffusion (extracellular to periplasm)
   (R)-Pantothenate [extracellular space] <-> (R)-Pantothenate [periplasm]

33. Putrescine transport via diffusion (extracellular to periplasm)
   Putrescine [extracellular space] <-> Putrescine [periplasm]

34. Raffinose transport transport via diffusion extracellular to periplasm
   Raffinose [extracellular space] <-> Raffinose [periplasm]
   Genes: WP_062351365.1

35. Succinate transport via diffusion (extracellular to periplasm)
   Succinate [extracellular space] <-> Succinate [periplasm]

36. Sucrose transport transport via diffusion (extracellular to periplasm)
   Sucrose [extracellular space] <-> Sucrose [periplasm]

37. Trehalose transport via diffusion (extracellular to periplasm)
   Trehalose [extracellular space] <-> Trehalose [periplasm]

38. Uracil transport via diffusion (extracellular to periplasm)
   Uracil [extracellular space] <-> Uracil [periplasm]

Subsystem: Transport, Outer Membrane Porin